2,3-dihydroxybenzoate biosynthesis in an organism or community that the file does not name
Subsystem of 4_gapfilling_aucome (AuReMe/MeneVal), a genome-scale metabolic model of an organism or community that the file does not name. It holds 3 reactions and 7 genes.

- chorismate <-> isochorismate in the cytosol. Menaquinone-specific isochorismate synthase, encoded by (c2809) or (c0680).
- H2O + isochorismate -> pyruvate + (2S,3S)-2,3-dihydroxy-2,3-dihydrobenzoate in the cytosol. Isochorismatase, encoded by (c0682) or (c1148) or (c1034) or (c2281).
- (2S,3S)-2,3-dihydroxy-2,3-dihydrobenzoate + NAD+ -> 2,3-dihydroxybenzoate + NADH + H+ in the cytosol. 2,3-dihydro-2,3-dihydroxybenzoate dehydrogenase, encoded by c0683.